Pathway: Metabolic pathways - Leptotrichia buccalis (part 2 of 5)
KEGG pathway lba01100
Organism: Leptotrichia buccalis (Prokaryotes > Bacteria > Fusobacteriota > Leptotrichia)
Genes are placed on KEGG's reference pathway by orthology. The organism may not use every step.

Threonine biosynthesis, aspartate => homoserine => threonine (module M00018, complete in this genome)
2) 4-Phospho-L-aspartate <=> L-Aspartate 4-semialdehyde. L-Aspartate 4-semialdehyde + Orthophosphate + NADP+ <=> 4-Phospho-L-aspartate + NADPH + H+ (R02291, EC 1.2.1.11). Catalysed by aspartate-semialdehyde dehydrogenase: Lebu_0703.
3) L-Aspartate 4-semialdehyde <=> L-Homoserine. L-Homoserine + NAD+ <=> L-Aspartate 4-semialdehyde + NADH + H+ (R01773, EC 1.1.1.3). Catalysed by homoserine dehydrogenase: Lebu_0845. Alternatively: L-Homoserine + NADP+ <=> L-Aspartate 4-semialdehyde + NADPH + H+ (R01775, EC 1.1.1.3). Catalysed by homoserine dehydrogenase: Lebu_0845.
4) L-Homoserine <=> O-Phospho-L-homoserine. ATP + L-Homoserine <=> ADP + O-Phospho-L-homoserine (R01771, EC 2.7.1.39). Catalysed by homoserine kinase: Lebu_1045.
5) O-Phospho-L-homoserine <=> L-Threonine. O-Phospho-L-homoserine + H2O <=> L-Threonine + Orthophosphate (R01466, EC 4.2.3.1). Catalysed by threonine synthase: Lebu_0876.

Ornithine biosynthesis, glutamate => ornithine (module M00028, complete in this genome)
1) L-Glutamate <=> N-Acetyl-L-glutamate. Acetyl-CoA + L-Glutamate <=> CoA + N-Acetyl-L-glutamate (R00259, EC 2.3.1.1). Catalysed by glutamate N-acetyltransferase / amino-acid N-acetyltransferase: Lebu_0634.
2) N-Acetyl-L-glutamate <=> N-Acetyl-L-glutamate 5-phosphate. ATP + N-Acetyl-L-glutamate <=> ADP + N-Acetyl-L-glutamate 5-phosphate (R02649, EC 2.7.2.8). Catalysed by acetylglutamate kinase: Lebu_0635.
3) N-Acetyl-L-glutamate 5-phosphate <=> N-Acetyl-L-glutamate 5-semialdehyde. N-Acetyl-L-glutamate 5-semialdehyde + Orthophosphate + NADP+ <=> N-Acetyl-L-glutamate 5-phosphate + NADPH + H+ (R03443, EC 1.2.1.38). Catalysed by N-acetyl-gamma-glutamyl-phosphate reductase: Lebu_0633.
4) N-Acetyl-L-glutamate 5-semialdehyde <=> N-Acetylornithine. N-Acetylornithine + 2-Oxoglutarate <=> N-Acetyl-L-glutamate 5-semialdehyde + L-Glutamate (R02283, EC 2.6.1.11). Catalysed by acetylornithine/N-succinyldiaminopimelate aminotransferase: Lebu_0636.
5) N-Acetylornithine <=> L-Ornithine. N-Acetylornithine + L-Glutamate <=> L-Ornithine + N-Acetyl-L-glutamate (R02282, EC 2.3.1.35). Catalysed by glutamate N-acetyltransferase / amino-acid N-acetyltransferase: Lebu_0634.

Citrate cycle, first carbon oxidation, oxaloacetate => 2-oxoglutarate (module M00010, complete in this genome)
1) Oxaloacetate + Acetyl-CoA <=> Citrate. Citrate + CoA <=> Acetyl-CoA + H2O + Oxaloacetate (R00351, EC 2.3.3.1, 2.3.3.5). Catalysed by citrate synthase: Lebu_1445.
2) Citrate <=> Isocitrate. Citrate <=> cis-Aconitate + H2O (R01325, EC 4.2.1.3). Catalysed by aconitate hydratase: Lebu_1447. Then: Isocitrate <=> cis-Aconitate + H2O (R01900, EC 4.2.1.3). Catalysed by aconitate hydratase: Lebu_1447. Alternatively: Citrate <=> Isocitrate (R01324, EC 4.2.1.3). Catalysed by aconitate hydratase: Lebu_1447.
3) Isocitrate <=> 2-Oxoglutarate. Isocitrate + NAD+ <=> 2-Oxoglutarate + CO2 + NADH + H+ (R00709, EC 1.1.1.41). Catalysed by isocitrate dehydrogenase (NAD+): Lebu_1446.

Coenzyme A biosynthesis, pantothenate => CoA (module M00120, complete in this genome)
1) Pantothenate <=> D-4'-Phosphopantothenate. ATP + Pantothenate <=> ADP + D-4'-Phosphopantothenate (R03018, EC 2.7.1.33). Catalysed by type III pantothenate kinase: Lebu_1058.
2) D-4'-Phosphopantothenate <=> (R)-4'-Phosphopantothenoyl-L-cysteine. CTP + D-4'-Phosphopantothenate + L-Cysteine <=> CMP + Diphosphate + (R)-4'-Phosphopantothenoyl-L-cysteine (R04231, EC 6.3.2.5). Catalysed by phosphopantothenoylcysteine decarboxylase / phosphopantothenate---cysteine ligase: Lebu_2109.
3) (R)-4'-Phosphopantothenoyl-L-cysteine <=> Pantetheine 4'-phosphate. (R)-4'-Phosphopantothenoyl-L-cysteine <=> Pantetheine 4'-phosphate + CO2 (R03269, EC 4.1.1.36). Catalysed by phosphopantothenoylcysteine decarboxylase / phosphopantothenate---cysteine ligase: Lebu_2109.
4) Pantetheine 4'-phosphate <=> Dephospho-CoA. ATP + Pantetheine 4'-phosphate <=> Diphosphate + Dephospho-CoA (R03035, EC 2.7.7.3). Catalysed by pantetheine-phosphate adenylyltransferase: Lebu_1503.
5) Dephospho-CoA <=> CoA. ATP + Dephospho-CoA <=> ADP + CoA (R00130, EC 2.7.1.24). Catalysed by dephospho-CoA kinase: Lebu_1930.

Polyamine biosynthesis, arginine => agmatine => putrescine => spermidine (module M00133, complete in this genome)
1) L-Arginine <=> Agmatine. L-Arginine <=> Agmatine + CO2 (R00566, EC 4.1.1.19). Catalysed by arginine decarboxylase: Lebu_1826.
2) Agmatine <=> Putrescine. Agmatine + H2O <=> Putrescine + Urea (R01157, EC 3.5.3.11). Catalysed by agmatinase: Lebu_1823.
3) New starting compound: S-Adenosyl-L-methionine <=> S-Adenosylmethioninamine. S-Adenosyl-L-methionine + H+ <=> S-Adenosylmethioninamine + CO2 (R00178, EC 4.1.1.50). Catalysed by S-adenosylmethionine decarboxylase: Lebu_1828.
4) S-Adenosylmethioninamine + Putrescine <=> Spermidine. S-Adenosylmethioninamine + Putrescine <=> 5'-Methylthioadenosine + Spermidine (R01920, EC 2.5.1.16). Catalysed by spermidine synthase: Lebu_1824.

CMP-KDO biosynthesis, ribulose-5P => CMP-KDO (module M00063, complete in this genome)
1) D-Ribulose 5-phosphate <=> D-Arabinose 5-phosphate. D-Arabinose 5-phosphate <=> D-Ribulose 5-phosphate (R01530, EC 5.3.1.13). Catalysed by arabinose-5-phosphate isomerase: Lebu_0520.
2) D-Arabinose 5-phosphate <=> 3-Deoxy-D-manno-octulosonate 8-phosphate. 3-Deoxy-D-manno-octulosonate 8-phosphate + Orthophosphate <=> Phosphoenolpyruvate + D-Arabinose 5-phosphate + H2O (R03254, EC 2.5.1.55). Catalysed by 2-dehydro-3-deoxyphosphooctonate aldolase (KDO 8-P synthase): Lebu_0518.
3) 3-Deoxy-D-manno-octulosonate 8-phosphate <=> 3-Deoxy-D-manno-octulosonate. 3-Deoxy-D-manno-octulosonate 8-phosphate + H2O <=> 3-Deoxy-D-manno-octulosonate + Orthophosphate (R03350, EC 3.1.3.45). Catalysed by 3-deoxy-D-manno-octulosonate 8-phosphate phosphatase (KDO 8-P phosphatase): Lebu_0129.
4) 3-Deoxy-D-manno-octulosonate <=> CMP-3-deoxy-D-manno-octulosonate. CTP + 3-Deoxy-D-manno-octulosonate <=> Diphosphate + CMP-3-deoxy-D-manno-octulosonate (R03351, EC 2.7.7.38). Catalysed by 3-deoxy-manno-octulosonate cytidylyltransferase (CMP-KDO synthetase): Lebu_2052.

C1-unit interconversion, prokaryotes (module M00140, complete in this genome)
1) Tetrahydrofolate <=> 5,10-Methylenetetrahydrofolate. 5,10-Methylenetetrahydrofolate + Glycine + H2O <=> Tetrahydrofolate + L-Serine (R00945, EC 2.1.2.1). Catalysed by glycine hydroxymethyltransferase: Lebu_1375.
2) 5,10-Methylenetetrahydrofolate <=> 5,10-Methenyltetrahydrofolate. 5,10-Methylenetetrahydrofolate + NADP+ <=> 5,10-Methenyltetrahydrofolate + NADPH (R01220, EC 1.5.1.5). Catalysed by methylenetetrahydrofolate dehydrogenase (NADP+) / methenyltetrahydrofolate cyclohydrolase: Lebu_0169.
3) 5,10-Methenyltetrahydrofolate <=> 10-Formyltetrahydrofolate. 5,10-Methenyltetrahydrofolate + H2O <=> 10-Formyltetrahydrofolate + H+ (R01655, EC 3.5.4.9). Catalysed by methylenetetrahydrofolate dehydrogenase (NADP+) / methenyltetrahydrofolate cyclohydrolase: Lebu_0169.
4) 10-Formyltetrahydrofolate <=> Tetrahydrofolate. Tetrahydrofolate + Formate + ATP <=> ADP + Orthophosphate + 10-Formyltetrahydrofolate (R00943, EC 6.3.4.3). Catalysed by formate--tetrahydrofolate ligase: Lebu_0499.

Leucine biosynthesis, 2-oxoisovalerate => 2-oxoisocaproate (module M00432, complete in this genome)
1) 3-Methyl-2-oxobutanoic acid + Acetyl-CoA <=> alpha-Isopropylmalate. alpha-Isopropylmalate + CoA <=> Acetyl-CoA + 3-Methyl-2-oxobutanoic acid + H2O (R01213, EC 2.3.3.13). Catalysed by 2-isopropylmalate synthase: Lebu_1753.
2) alpha-Isopropylmalate => (2R,3S)-3-Isopropylmalate. alpha-Isopropylmalate <=> 2-Isopropylmaleate + H2O (R03968, EC 4.2.1.33). Catalysed by 3-isopropylmalate/(R)-2-methylmalate dehydratase large subunit: Lebu_1732; 3-isopropylmalate/(R)-2-methylmalate dehydratase small subunit: Lebu_1731. Then: (2R,3S)-3-Isopropylmalate <=> 2-Isopropylmaleate + H2O (R04001, EC 4.2.1.33). Catalysed by 3-isopropylmalate/(R)-2-methylmalate dehydratase large subunit: Lebu_1732; 3-isopropylmalate/(R)-2-methylmalate dehydratase small subunit: Lebu_1731.
3) (2R,3S)-3-Isopropylmalate <=> 4-Methyl-2-oxopentanoate. (2R,3S)-3-Isopropylmalate + NAD+ <=> (2S)-2-Isopropyl-3-oxosuccinate + NADH + H+ (R04426, EC 1.1.1.85). Catalysed by 3-isopropylmalate dehydrogenase: Lebu_1710, Lebu_1719. Then: 4-Methyl-2-oxopentanoate + CO2 <=> (2S)-2-Isopropyl-3-oxosuccinate (R01652). Non-enzymatic.

Fatty acid biosynthesis, initiation (module M00082, complete in this genome)
1) Acetyl-CoA <=> Malonyl-CoA. ATP + Acetyl-CoA + HCO3- <=> ADP + Orthophosphate + Malonyl-CoA (R00742, EC 6.4.1.2). Catalysed by acetyl-CoA carboxylase, biotin carboxylase subunit: Lebu_1932; acetyl-CoA carboxylase carboxyl transferase subunit alpha: Lebu_1843; acetyl-CoA carboxylase carboxyl transferase subunit beta: Lebu_1844; acetyl-CoA carboxylase biotin carboxyl carrier protein: Lebu_0170, Lebu_1931.
2) Malonyl-CoA <=> Malonyl-[acyl-carrier protein]. Malonyl-CoA + Acyl-carrier protein <=> CoA + Malonyl-[acyl-carrier protein] (R01626, EC 2.3.1.39). Catalysed by [acyl-carrier-protein] S-malonyltransferase: Lebu_0619.
3) From the substrate of step 1: Acetyl-CoA <=> Acetyl-[acyl-carrier protein]. Reaction R01624. No gene is listed for this step.
4) Acetyl-[acyl-carrier protein] + Malonyl-[acyl-carrier protein] <=> Acetoacetyl-[acp]. Reaction R04355 (Lebu_1505), as in step 1 of module M00083.
* Alternative to steps 3-4: Acetyl-CoA + Malonyl-[acyl-carrier protein] <=> Acetoacetyl-[acp]. Acetyl-CoA + Malonyl-[acyl-carrier protein] <=> Acetoacetyl-[acp] + CoA + CO2 (R10707, EC 2.3.1.180). Catalysed by 3-oxoacyl-[acyl-carrier-protein] synthase III: Lebu_0617, Lebu_1735.

Pyruvate oxidation, pyruvate => acetyl-CoA (module M00307, complete in this genome)
1) Pyruvate + Thiamin diphosphate => 2-(alpha-Hydroxyethyl)thiamine diphosphate. Pyruvate + Thiamin diphosphate <=> 2-(alpha-Hydroxyethyl)thiamine diphosphate + CO2 (R00014, EC 1.2.4.1, 2.2.1.6). Catalysed by pyruvate dehydrogenase E1 component subunit alpha: Lebu_0541; pyruvate dehydrogenase E1 component subunit beta: Lebu_0542; acetolactate synthase I/II/III large subunit: Lebu_1757; acetolactate synthase I/III small subunit: Lebu_1756.
2) 2-(alpha-Hydroxyethyl)thiamine diphosphate + Enzyme N6-(lipoyl)lysine <=> [Dihydrolipoyllysine-residue acetyltransferase] S-acetyldihydrolipoyllysine + Thiamin diphosphate (R03270, EC 1.2.4.1). Catalysed by pyruvate dehydrogenase E1 component subunit alpha: Lebu_0541; pyruvate dehydrogenase E1 component subunit beta: Lebu_0542.
3) [Dihydrolipoyllysine-residue acetyltransferase] S-acetyldihydrolipoyllysine => Acetyl-CoA + Enzyme N6-(dihydrolipoyl)lysine. Acetyl-CoA + Enzyme N6-(dihydrolipoyl)lysine <=> CoA + [Dihydrolipoyllysine-residue acetyltransferase] S-acetyldihydrolipoyllysine (R02569, EC 2.3.1.12). Catalysed by pyruvate dehydrogenase E2 component (dihydrolipoyllysine-residue acetyltransferase): Lebu_0543.
* Alternative to steps 1-3: Pyruvate <=> Acetyl-CoA. Pyruvate + CoA + NAD+ <=> Acetyl-CoA + CO2 + NADH + H+ (R00209, EC 1.2.1.104). Catalysed by pyruvate dehydrogenase E1 component subunit alpha: Lebu_0541; pyruvate dehydrogenase E1 component subunit beta: Lebu_0542; dihydrolipoyl dehydrogenase: Lebu_0545; pyruvate dehydrogenase E2 component (dihydrolipoyllysine-residue acetyltransferase): Lebu_0543. Alternatively: 2 Reduced ferredoxin + Acetyl-CoA + CO2 + 2 H+ <=> 2 Oxidized ferredoxin + Pyruvate + CoA (R01196, EC 1.2.7.1). Catalysed by pyruvate-ferredoxin/flavodoxin oxidoreductase: Lebu_0381. Alternatively: Pyruvate + CoA + Oxidized flavodoxin <=> Acetyl-CoA + CO2 + Reduced flavodoxin (R10866, EC 1.2.8.1). Catalysed by pyruvate-ferredoxin/flavodoxin oxidoreductase: Lebu_0381.
4) Enzyme N6-(dihydrolipoyl)lysine <=> Enzyme N6-(lipoyl)lysine. Enzyme N6-(dihydrolipoyl)lysine + NAD+ <=> Enzyme N6-(lipoyl)lysine + NADH + H+ (R07618, EC 1.8.1.4). Catalysed by dihydrolipoyl dehydrogenase: Lebu_0545.

dTDP-L-Rha biosynthesis, Glc-1P => dTDP-L-Rha (module M00793, complete in this genome)
1) D-Glucose 1-phosphate <=> dTDP-glucose. dTTP + D-Glucose 1-phosphate <=> Diphosphate + dTDP-glucose (R02328, EC 2.7.7.24). Catalysed by glucose-1-phosphate thymidylyltransferase: Lebu_2163.
2) dTDP-glucose <=> dTDP-4-oxo-6-deoxy-D-glucose. dTDP-glucose <=> dTDP-4-oxo-6-deoxy-D-glucose + H2O (R06513, EC 4.2.1.46). Catalysed by dTDP-glucose 4,6-dehydratase: Lebu_2210.
3) dTDP-4-oxo-6-deoxy-D-glucose <=> dTDP-4-dehydro-beta-L-rhamnose (R06514, EC 5.1.3.13). Catalysed by dTDP-4-dehydrorhamnose 3,5-epimerase: Lebu_2208.
4) dTDP-4-dehydro-beta-L-rhamnose <=> dTDP-L-rhamnose. dTDP-L-rhamnose + NADP+ <=> dTDP-4-dehydro-beta-L-rhamnose + NADPH + H+ (R02777, EC 1.1.1.133). Catalysed by dTDP-4-dehydrorhamnose reductase: Lebu_2146.

Glycogen biosynthesis, glucose-1P => glycogen/starch (module M00854, complete in this genome)
1) D-Glucose 1-phosphate <=> UDP-glucose. UTP + D-Glucose 1-phosphate <=> Diphosphate + UDP-glucose (R00289, EC 2.7.7.9). Catalysed by UTP--glucose-1-phosphate uridylyltransferase: Lebu_1186.
2) UDP-glucose <=> Amylose. Reaction R00292. No gene is listed for this step.
3) From the substrate of step 1: D-Glucose 1-phosphate <=> ADP-glucose. ATP + D-Glucose 1-phosphate <=> Diphosphate + ADP-glucose (R00948, EC 2.7.7.27). Catalysed by glucose-1-phosphate adenylyltransferase: Lebu_2034.
4) ADP-glucose <=> Amylose. ADP-glucose + Amylose <=> ADP + Amylose (R02421, EC 2.4.1.21). Catalysed by starch synthase: Lebu_2033.
5) Amylose <=> Starch (R02110, EC 2.4.1.18). Catalysed by 1,4-alpha-glucan branching enzyme: Lebu_0385.

C10-C20 isoprenoid biosynthesis, bacteria (module M00364, complete in this genome)
1) Dimethylallyl diphosphate + Isopentenyl diphosphate <=> Geranyl diphosphate. Dimethylallyl diphosphate + Isopentenyl diphosphate <=> Diphosphate + Geranyl diphosphate (R01658, EC 2.5.1.1). Catalysed by geranylgeranyl diphosphate synthase, type II: Lebu_0467.
2) Geranyl diphosphate + Isopentenyl diphosphate <=> trans,trans-Farnesyl diphosphate. Geranyl diphosphate + Isopentenyl diphosphate <=> Diphosphate + trans,trans-Farnesyl diphosphate (R02003, EC 2.5.1.10). Catalysed by geranylgeranyl diphosphate synthase, type II: Lebu_0467.
3) trans,trans-Farnesyl diphosphate + Isopentenyl diphosphate <=> Geranylgeranyl diphosphate. trans,trans-Farnesyl diphosphate + Isopentenyl diphosphate <=> Diphosphate + Geranylgeranyl diphosphate (R02061, EC 2.5.1.29). Catalysed by geranylgeranyl diphosphate synthase, type II: Lebu_0467.

Proline biosynthesis, glutamate => proline (module M00015, complete in this genome)
1) L-Glutamate <=> L-Glutamyl 5-phosphate. ATP + L-Glutamate <=> ADP + L-Glutamyl 5-phosphate (R00239, EC 2.7.2.11). Catalysed by glutamate 5-kinase: Lebu_2049.
2) L-Glutamyl 5-phosphate <=> L-Glutamate 5-semialdehyde. L-Glutamate 5-semialdehyde + Orthophosphate + NADP+ <=> L-Glutamyl 5-phosphate + NADPH + H+ (R03313, EC 1.2.1.41). Catalysed by glutamate-5-semialdehyde dehydrogenase: Lebu_2048.
3) L-Glutamate 5-semialdehyde <=> (S)-1-Pyrroline-5-carboxylate. L-Glutamate 5-semialdehyde <=> (S)-1-Pyrroline-5-carboxylate + H2O (R03314). Non-enzymatic.
4) (S)-1-Pyrroline-5-carboxylate <=> L-Proline. L-Proline + NADP+ <=> (S)-1-Pyrroline-5-carboxylate + NADPH + H+ (R01251, EC 1.5.1.2). Catalysed by pyrroline-5-carboxylate reductase: Lebu_1569.

Arginine biosynthesis, ornithine => arginine (module M00844, complete in this genome)
1) Carbamoyl phosphate + L-Ornithine <=> L-Citrulline. Carbamoyl phosphate + L-Ornithine <=> Orthophosphate + L-Citrulline (R01398, EC 2.1.3.3). Catalysed by ornithine carbamoyltransferase: Lebu_0638.
2) L-Citrulline + L-Aspartate <=> N-(L-Arginino)succinate. ATP + L-Citrulline + L-Aspartate <=> AMP + Diphosphate + N-(L-Arginino)succinate (R01954, EC 6.3.4.5). Catalysed by argininosuccinate synthase: Lebu_0418.
3) N-(L-Arginino)succinate <=> L-Arginine + Fumarate. N-(L-Arginino)succinate <=> Fumarate + L-Arginine (R01086, EC 4.3.2.1). Catalysed by argininosuccinate lyase: Lebu_1184.

Cysteine biosynthesis, serine => cysteine (module M00021, complete in this genome)
1) L-Serine <=> O-Acetyl-L-serine. L-Serine + Acetyl-CoA <=> O-Acetyl-L-serine + CoA (R00586, EC 2.3.1.30). Catalysed by serine O-acetyltransferase: Lebu_0125.
2) O-Acetyl-L-serine + Hydrogen sulfide <=> L-Cysteine. O-Acetyl-L-serine + Hydrogen sulfide <=> L-Cysteine + Acetate (R00897, EC 2.5.1.47). Catalysed by cysteine synthase: Lebu_0124.

UDP-Gal biosynthesis, Gal => UDP-Gal (module M00554, complete in this genome)
1) alpha-D-Galactose <=> alpha-D-Galactose 1-phosphate. ATP + alpha-D-Galactose <=> ADP + alpha-D-Galactose 1-phosphate (R01092, EC 2.7.1.6). Catalysed by galactokinase: Lebu_1499.
2) alpha-D-Galactose 1-phosphate <=> UDP-alpha-D-galactose. UDP-glucose + alpha-D-Galactose 1-phosphate <=> D-Glucose 1-phosphate + UDP-alpha-D-galactose (R00955, EC 2.7.7.12). Catalysed by UDPglucose--hexose-1-phosphate uridylyltransferase: Lebu_1498.

Phosphate acetyltransferase-acetate kinase pathway, acetyl-CoA => acetate (module M00579, complete in this genome)
1) Acetyl-CoA <=> Acetyl phosphate. Acetyl-CoA + Orthophosphate <=> CoA + Acetyl phosphate (R00230, EC 2.3.1.8). Catalysed by phosphate acetyltransferase: Lebu_0327.
2) Acetyl phosphate <=> Acetate. ATP + Acetate <=> ADP + Acetyl phosphate (R00315, EC 2.7.2.1). Catalysed by acetate kinase: Lebu_0328.

De novo purine biosynthesis, PRPP + glutamine => IMP (module M00048, partly present)
1) 5-Phospho-alpha-D-ribose 1-diphosphate + L-Glutamine <=> 5-Phosphoribosylamine. 5-Phosphoribosylamine + Diphosphate + L-Glutamate <=> L-Glutamine + 5-Phospho-alpha-D-ribose 1-diphosphate + H2O (R01072, EC 2.4.2.14). Catalysed by amidophosphoribosyltransferase: Lebu_1535.
2) 5-Phosphoribosylamine <=> 5'-Phosphoribosylglycinamide. ATP + 5-Phosphoribosylamine + Glycine <=> ADP + Orthophosphate + 5'-Phosphoribosylglycinamide (R04144, EC 6.3.4.13). Catalysed by phosphoribosylamine---glycine ligase: Lebu_1588.
3) 5'-Phosphoribosylglycinamide <=> 5'-Phosphoribosyl-N-formylglycinamide. 10-Formyltetrahydrofolate + 5'-Phosphoribosylglycinamide <=> Tetrahydrofolate + 5'-Phosphoribosyl-N-formylglycinamide (R04325, EC 2.1.2.2). Catalysed by phosphoribosylglycinamide formyltransferase 1: Lebu_1532.
4) 5'-Phosphoribosyl-N-formylglycinamide <=> 2-(Formamido)-N1-(5'-phosphoribosyl)acetamidine. ATP + 5'-Phosphoribosyl-N-formylglycinamide + L-Glutamine + H2O <=> ADP + Orthophosphate + 2-(Formamido)-N1-(5'-phosphoribosyl)acetamidine + L-Glutamate (R04463, EC 6.3.5.3). Catalysed by phosphoribosylformylglycinamidine synthase: Lebu_1538.
5) 2-(Formamido)-N1-(5'-phosphoribosyl)acetamidine <=> Aminoimidazole ribotide. ATP + 2-(Formamido)-N1-(5'-phosphoribosyl)acetamidine <=> ADP + Orthophosphate + Aminoimidazole ribotide (R04208, EC 6.3.3.1). Catalysed by phosphoribosylformylglycinamidine cyclo-ligase: Lebu_1533.
6) Aminoimidazole ribotide <=> 5-Carboxyamino-1-(5-phospho-D-ribosyl)imidazole. Reaction R07404. No gene is listed for this step.
7) 5-Carboxyamino-1-(5-phospho-D-ribosyl)imidazole <=> 1-(5-Phospho-D-ribosyl)-5-amino-4-imidazolecarboxylate (R07405, EC 5.4.99.18). Catalysed by 5-(carboxyamino)imidazole ribonucleotide mutase: Lebu_1537.
8) 1-(5-Phospho-D-ribosyl)-5-amino-4-imidazolecarboxylate <=> 1-(5'-Phosphoribosyl)-5-amino-4-(N-succinocarboxamide)-imidazole. ATP + 1-(5-Phospho-D-ribosyl)-5-amino-4-imidazolecarboxylate + L-Aspartate <=> ADP + Orthophosphate + 1-(5'-Phosphoribosyl)-5-amino-4-(N-succinocarboxamide)-imidazole (R04591, EC 6.3.2.6). Catalysed by phosphoribosylaminoimidazole-succinocarboxamide synthase: Lebu_1536.
9) 1-(5'-Phosphoribosyl)-5-amino-4-(N-succinocarboxamide)-imidazole <=> 1-(5'-Phosphoribosyl)-5-amino-4-imidazolecarboxamide. 1-(5'-Phosphoribosyl)-5-amino-4-(N-succinocarboxamide)-imidazole <=> Fumarate + 1-(5'-Phosphoribosyl)-5-amino-4-imidazolecarboxamide (R04559, EC 4.3.2.2). Catalysed by adenylosuccinate lyase: Lebu_1659.
10) 1-(5'-Phosphoribosyl)-5-amino-4-imidazolecarboxamide <=> 1-(5'-Phosphoribosyl)-5-formamido-4-imidazolecarboxamide. 10-Formyltetrahydrofolate + 1-(5'-Phosphoribosyl)-5-amino-4-imidazolecarboxamide <=> Tetrahydrofolate + 1-(5'-Phosphoribosyl)-5-formamido-4-imidazolecarboxamide (R04560, EC 2.1.2.3). Catalysed by phosphoribosylaminoimidazolecarboxamide formyltransferase / IMP cyclohydrolase: Lebu_1514.
11) 1-(5'-Phosphoribosyl)-5-formamido-4-imidazolecarboxamide <=> IMP. IMP + H2O <=> 1-(5'-Phosphoribosyl)-5-formamido-4-imidazolecarboxamide (R01127, EC 3.5.4.10). Catalysed by phosphoribosylaminoimidazolecarboxamide formyltransferase / IMP cyclohydrolase: Lebu_1514.

Lysine biosynthesis, acetyl-DAP pathway, aspartate => lysine (module M00525, partly present)
1) L-Aspartate <=> 4-Phospho-L-aspartate. Reaction R00480 (Lebu_0846, Lebu_1360), as in step 1 of module M00018.
2) 4-Phospho-L-aspartate <=> L-Aspartate 4-semialdehyde. Reaction R02291 (Lebu_0703), as in step 2 of module M00018.
3) L-Aspartate 4-semialdehyde <=> (2S,4S)-4-Hydroxy-2,3,4,5-tetrahydrodipicolinate. L-Aspartate 4-semialdehyde + Pyruvate <=> (2S,4S)-4-Hydroxy-2,3,4,5-tetrahydrodipicolinate + H2O (R10147, EC 4.3.3.7). Catalysed by 4-hydroxy-tetrahydrodipicolinate synthase: Lebu_1358.
4) (2S,4S)-4-Hydroxy-2,3,4,5-tetrahydrodipicolinate <=> 2,3,4,5-Tetrahydrodipicolinate. 2,3,4,5-Tetrahydrodipicolinate + NAD+ + H2O <=> (2S,4S)-4-Hydroxy-2,3,4,5-tetrahydrodipicolinate + NADH + H+ (R04198, EC 1.17.1.8). Catalysed by 4-hydroxy-tetrahydrodipicolinate reductase: Lebu_0652. Alternatively: 2,3,4,5-Tetrahydrodipicolinate + NADP+ + H2O <=> (2S,4S)-4-Hydroxy-2,3,4,5-tetrahydrodipicolinate + NADPH + H+ (R04199, EC 1.17.1.8). Catalysed by 4-hydroxy-tetrahydrodipicolinate reductase: Lebu_0652.
5) 2,3,4,5-Tetrahydrodipicolinate <=> N-Acetyl-L-2-amino-6-oxopimelate. 2,3,4,5-Tetrahydrodipicolinate + Acetyl-CoA + H2O <=> N-Acetyl-L-2-amino-6-oxopimelate + CoA (R04364, EC 2.3.1.89). Catalysed by tetrahydrodipicolinate N-acetyltransferase: Lebu_1985.
6) N-Acetyl-L-2-amino-6-oxopimelate <=> N6-Acetyl-LL-2,6-diaminoheptanedioate. N6-Acetyl-LL-2,6-diaminoheptanedioate + 2-Oxoglutarate <=> N-Acetyl-L-2-amino-6-oxopimelate + L-Glutamate (R04467, EC 2.6.1.-). Catalysed by aminotransferase: Lebu_1442.
7) N6-Acetyl-LL-2,6-diaminoheptanedioate <=> LL-2,6-Diaminoheptanedioate. Reaction R02733. No gene is listed for this step.
8) LL-2,6-Diaminoheptanedioate <=> meso-2,6-Diaminoheptanedioate (R02735, EC 5.1.1.7). Catalysed by diaminopimelate epimerase: Lebu_1359.
9) meso-2,6-Diaminoheptanedioate <=> L-Lysine. meso-2,6-Diaminoheptanedioate <=> L-Lysine + CO2 (R00451, EC 4.1.1.20). Catalysed by diaminopimelate decarboxylase: Lebu_1361.

Methionine biosynthesis, aspartate => homoserine => methionine (module M00017, partly present)
1) L-Aspartate <=> 4-Phospho-L-aspartate. Reaction R00480 (Lebu_0846, Lebu_1360), as in step 1 of module M00018.
2) 4-Phospho-L-aspartate <=> L-Aspartate 4-semialdehyde. Reaction R02291 (Lebu_0703), as in step 2 of module M00018.
3) L-Aspartate 4-semialdehyde <=> L-Homoserine. Reaction R01773 (Lebu_0845), as in step 3 of module M00018. Alternatively: Reaction R01775 (Lebu_0845), as in step 3 of module M00018.
4) L-Homoserine <=> O-Succinyl-L-homoserine. Succinyl-CoA + L-Homoserine <=> CoA + O-Succinyl-L-homoserine (R01777, EC 2.3.1.46). Catalysed by homoserine O-succinyltransferase/O-acetyltransferase: Lebu_1265.
5) O-Succinyl-L-homoserine <=> L-Cystathionine. Reaction R03260. No gene is listed for this step.
6) From the product of step 3: L-Homoserine <=> O-Phospho-L-homoserine. Reaction R01771 (Lebu_1045), as in step 4 of module M00018.
7) O-Phospho-L-homoserine <=> L-Cystathionine. Reaction R13363. No gene is listed for this step.
8) L-Cystathionine <=> L-Homocysteine. L-Cystathionine + H2O <=> L-Homocysteine + Ammonia + Pyruvate (R01286, EC 4.4.1.13). Catalysed by cysteine-S-conjugate beta-lyase: Lebu_1479; cysteine-S-conjugate beta-lyase: Lebu_0503, Lebu_2126.
9) L-Homocysteine <=> L-Methionine. 5-Methyltetrahydrofolate + L-Homocysteine <=> Tetrahydrofolate + L-Methionine (R00946, EC 2.1.1.13). Catalysed by 5-methyltetrahydrofolate--homocysteine methyltransferase: Lebu_1463. Alternatively: 5-Methyltetrahydropteroyltri-L-glutamate + L-Homocysteine <=> Tetrahydropteroyltri-L-glutamate + L-Methionine (R04405, EC 2.1.1.14). Catalysed by 5-methyltetrahydropteroyltriglutamate--homocysteine methyltransferase: Lebu_0514.

Reductive pentose phosphate cycle (Calvin cycle) (module M00165, partly present)
1) CO2 + D-Ribulose 1,5-bisphosphate <=> 3-Phospho-D-glycerate. Reaction R00024. No gene is listed for this step.
2) 3-Phospho-D-glycerate <=> 3-Phospho-D-glyceroyl phosphate. Reaction R01512 (Lebu_0298), as in step 7 of module M00001.
3) 3-Phospho-D-glyceroyl phosphate <=> D-Glyceraldehyde 3-phosphate. Reaction R01061 (Lebu_0114), as in step 6 of module M00001.
4) D-Glyceraldehyde 3-phosphate <=> Glycerone phosphate. Reaction R01015 (Lebu_1803), as in step 5 of module M00001.
5) D-Glyceraldehyde 3-phosphate + Glycerone phosphate <=> D-Fructose 1,6-bisphosphate. Reaction R01068 (Lebu_1787, Lebu_2198), as in step 4 of module M00001.
6) D-Fructose 1,6-bisphosphate <=> D-Fructose 6-phosphate. Reaction R00762. No gene is listed for this step.
7) D-Fructose 6-phosphate + D-Glyceraldehyde 3-phosphate <=> D-Erythrose 4-phosphate + D-Xylulose 5-phosphate (R01067, EC 2.2.1.1). Catalysed by transketolase: Lebu_1006, Lebu_1007, Lebu_1901, Lebu_1902.
8) D-Erythrose 4-phosphate + Glycerone phosphate <=> Sedoheptulose 1,7-bisphosphate. Sedoheptulose 1,7-bisphosphate <=> Glycerone phosphate + D-Erythrose 4-phosphate (R01829, EC 4.1.2.13). Catalysed by fructose-bisphosphate aldolase, class I: Lebu_1787; fructose-bisphosphate aldolase, class II: Lebu_2198.
9) From the product of step 7: D-Erythrose 4-phosphate + D-Fructose 6-phosphate <=> Sedoheptulose 7-phosphate + D-Glyceraldehyde 3-phosphate. Reaction R08575. No gene is listed for this step.
10) From the product of step 8: Sedoheptulose 1,7-bisphosphate <=> Sedoheptulose 7-phosphate. Reaction R01845. No gene is listed for this step.
11) Sedoheptulose 7-phosphate + D-Glyceraldehyde 3-phosphate <=> D-Ribose 5-phosphate + D-Xylulose 5-phosphate (R01641, EC 2.2.1.1). Catalysed by transketolase: Lebu_1006, Lebu_1007, Lebu_1901, Lebu_1902.
12) D-Ribose 5-phosphate <=> D-Ribulose 5-phosphate (R01056, EC 5.3.1.6). Catalysed by ribose 5-phosphate isomerase B: Lebu_1155, Lebu_1298.
13) From the product of step 11: D-Xylulose 5-phosphate <=> D-Ribulose 5-phosphate. D-Ribulose 5-phosphate <=> D-Xylulose 5-phosphate (R01529, EC 5.1.3.1). Catalysed by ribulose-phosphate 3-epimerase: Lebu_2192.
14) D-Ribulose 5-phosphate <=> D-Ribulose 1,5-bisphosphate. Reaction R01523. No gene is listed for this step.

Riboflavin biosynthesis, plants and bacteria, GTP => riboflavin/FMN/FAD (module M00125, partly present)
1) GTP <=> 2,5-Diamino-6-(5-phospho-D-ribosylamino)pyrimidin-4(3H)-one. GTP + 4 H2O <=> Formate + 2,5-Diamino-6-(5-phospho-D-ribosylamino)pyrimidin-4(3H)-one + 2 Orthophosphate (R00425, EC 3.5.4.25). Catalysed by 3,4-dihydroxy 2-butanone 4-phosphate synthase / GTP cyclohydrolase II: Lebu_1558.
2) 2,5-Diamino-6-(5-phospho-D-ribosylamino)pyrimidin-4(3H)-one <=> 5-Amino-6-(5'-phosphoribosylamino)uracil. 2,5-Diamino-6-(5-phospho-D-ribosylamino)pyrimidin-4(3H)-one + H2O <=> 5-Amino-6-(5'-phosphoribosylamino)uracil + Ammonia (R03459, EC 3.5.4.26). Catalysed by diaminohydroxyphosphoribosylaminopyrimidine deaminase / 5-amino-6-(5-phosphoribosylamino)uracil reductase: Lebu_1560.
3) 5-Amino-6-(5'-phosphoribosylamino)uracil <=> 5-Amino-6-(5'-phospho-D-ribitylamino)uracil. 5-Amino-6-(5'-phospho-D-ribitylamino)uracil + NADP+ <=> 5-Amino-6-(5'-phosphoribosylamino)uracil + NADPH + H+ (R03458, EC 1.1.1.193). Catalysed by diaminohydroxyphosphoribosylaminopyrimidine deaminase / 5-amino-6-(5-phosphoribosylamino)uracil reductase: Lebu_1560.
4) 5-Amino-6-(5'-phospho-D-ribitylamino)uracil <=> 5-Amino-6-(1-D-ribitylamino)uracil. Reaction R07280. No gene is listed for this step.
5) New starting compound: D-Ribulose 5-phosphate <=> L-3,4-Dihydroxybutan-2-one 4-phosphate. D-Ribulose 5-phosphate <=> L-3,4-Dihydroxybutan-2-one 4-phosphate + Formate (R07281, EC 4.1.99.12). Catalysed by 3,4-dihydroxy 2-butanone 4-phosphate synthase / GTP cyclohydrolase II: Lebu_1558.
6) 5-Amino-6-(1-D-ribitylamino)uracil + L-3,4-Dihydroxybutan-2-one 4-phosphate <=> 6,7-Dimethyl-8-(D-ribityl)lumazine. 5-Amino-6-(1-D-ribitylamino)uracil + L-3,4-Dihydroxybutan-2-one 4-phosphate <=> 6,7-Dimethyl-8-(D-ribityl)lumazine + 2 H2O + Orthophosphate (R04457, EC 2.5.1.78). Catalysed by 6,7-dimethyl-8-ribityllumazine synthase: Lebu_1561.
7) 6,7-Dimethyl-8-(D-ribityl)lumazine <=> Riboflavin. 2 6,7-Dimethyl-8-(D-ribityl)lumazine <=> Riboflavin + 5-Amino-6-(1-D-ribitylamino)uracil (R00066, EC 2.5.1.9). Catalysed by riboflavin synthase: Lebu_1559.
8) Riboflavin <=> FMN. ATP + Riboflavin <=> ADP + FMN (R00549, EC 2.7.1.26). Catalysed by riboflavin kinase / FMN adenylyltransferase: Lebu_1214.
9) FMN <=> FAD. ATP + FMN <=> Diphosphate + FAD (R00161, EC 2.7.7.2). Catalysed by riboflavin kinase / FMN adenylyltransferase: Lebu_1214.

KDO2-lipid A biosynthesis, Raetz pathway, LpxL-LpxM type (module M00060, partly present)
1) UDP-N-acetyl-alpha-D-glucosamine <=> UDP-3-O-(3-hydroxytetradecanoyl)-N-acetylglucosamine. (3R)-3-Hydroxytetradecanoyl-[acyl-carrier protein] + UDP-N-acetyl-alpha-D-glucosamine <=> Acyl-carrier protein + UDP-3-O-(3-hydroxytetradecanoyl)-N-acetylglucosamine (R04567, EC 2.3.1.129). Catalysed by UDP-N-acetylglucosamine acyltransferase: Lebu_1274.
2) UDP-3-O-(3-hydroxytetradecanoyl)-N-acetylglucosamine <=> UDP-3-O-(3-hydroxytetradecanoyl)-D-glucosamine. UDP-3-O-(3-hydroxytetradecanoyl)-N-acetylglucosamine + H2O <=> UDP-3-O-(3-hydroxytetradecanoyl)-D-glucosamine + Acetate (R04587, EC 3.5.1.108). Catalysed by UDP-3-O-[3-hydroxymyristoyl] N-acetylglucosamine deacetylase: Lebu_1276.
3) UDP-3-O-(3-hydroxytetradecanoyl)-D-glucosamine <=> UDP-2,3-bis(3-hydroxytetradecanoyl)glucosamine. UDP-3-O-(3-hydroxytetradecanoyl)-D-glucosamine + (3R)-3-Hydroxytetradecanoyl-[acyl-carrier protein] <=> UDP-2,3-bis(3-hydroxytetradecanoyl)glucosamine + Acyl-carrier protein (R04550, EC 2.3.1.191). Catalysed by UDP-3-O-[3-hydroxymyristoyl] glucosamine N-acyltransferase: Lebu_1776.
